Organism: Bos taurus
Category: Metabolic

Summary
A triglyceride (TG, triacylglycerol, TAG, or triacylglyceride) is an ester derived from glycerol and three fatty acids. Triglycerides are the main constituents of body fat in humans and other animals, as well as vegetable fat. They are also present in the blood to enable the bidirectional transference of adipose fat and blood glucose from the liver, and are a major component of human skin oils (Wikipedia). De novo biosynthesis of triglycerides is also known as the phosphatidic acid pathway, and it is mainly associated with the liver and adipose tissue. All membrane-localized enzymes are coloured dark green in the image. First, dihydroxyacetone phosphate (or glycerone phosphate) from glycolysis is used by the cytosolic enzyme glycerol-3-phosphate dehydrogenase [NAD(+)] to synthesize sn-glycerol 3-phosphate. Second, the mitochondrial outer membrane enzyme glycerol-3-phosphate acyltransferase esterifies an acyl-group to the sn-1 position of sn-glycerol 3-phosphate to form 1-acyl-sn-glycerol 3-phosphate (lysophosphatidic acid or LPA). The next three steps are localized to the endoplasmic reticulum membrane. The enzyme 1-acyl-sn-glycerol-3-phosphate acyltransferase converts LPA into phosphatidic acid (1,2-diacyl-sn-glycerol 3-phosphate) by esterifying an acyl-group to the sn-2 position of the glycerol backbone. Next, magnesium-dependent phosphatidate phosphatase catalyzes the conversion of phosphatidic acid into diacylglycerol. Last, the enzyme diacylglycerol O-acyltransferase synthesizes triacylglycerol from diacylglycerol and a fatty acyl-CoA.

Reactions
1. NADH + Dihydroxyacetone phosphate + Hydrogen Ion => NAD + Glycerol 3-phosphate; enzyme: Glycerol-3-phosphate dehydrogenase [NAD(+)], cytoplasmic (GPD1)
2. Glycerol 3-phosphate + Stearidonoyl-CoA => Coenzyme A + LPA(18:4(6Z,9Z,12Z,15Z)/0:0); enzyme: Dihydroxyacetone phosphate acyltransferase (GNPAT)
3. Transport: LPA(18:4(6Z,9Z,12Z,15Z)/0:0) [Mitochondrial Outer Membrane] => LPA(18:4(6Z,9Z,12Z,15Z)/0:0) [Endoplasmic Reticulum Membrane]
4. Gondoyl-CoA + LPA(18:4(6Z,9Z,12Z,15Z)/0:0) => Coenzyme A + PA(18:4(6Z,9Z,12Z,15Z)/20:1(11Z)); enzyme: 1-acyl-sn-glycerol-3-phosphate acyltransferase alpha (AGPAT1)
5. Water + PA(18:4(6Z,9Z,12Z,15Z)/20:1(11Z)) => DG(18:4(6Z,9Z,12Z,15Z)/20:1(11Z)/0:0) + Phosphate; enzyme: Lipin 1 (LPIN1)
6. DG(18:4(6Z,9Z,12Z,15Z)/20:1(11Z)/0:0) + Docosanoyl-CoA => Coenzyme A + TG(18:4(6Z,9Z,12Z,15Z)/20:1(11Z)/22:0); enzyme: Diacylglycerol O-acyltransferase 1 (DGAT1)

Linked pathways
Glycolysis via Dihydroxyacetone phosphate

Proteins
Glycerol-3-phosphate dehydrogenase [NAD(+)], cytoplasmic (GPD1, Q5EA88); Dihydroxyacetone phosphate acyltransferase (GNPAT, A4IF87); Lipin 1 (LPIN1, E1BPE8); Diacylglycerol O-acyltransferase 1 (DGAT1, Q8MK44); 1-acyl-sn-glycerol-3-phosphate acyltransferase alpha (AGPAT1, Q95JH2)

Metabolites
Coenzyme A; DG(18:4(6Z,9Z,12Z,15Z)/20:1(11Z)/0:0); Dihydroxyacetone phosphate; Docosanoyl-CoA; Glycerol 3-phosphate; Gondoyl-CoA; Hydrogen Ion; LPA(18:4(6Z,9Z,12Z,15Z)/0:0); NAD; NADH; PA(18:4(6Z,9Z,12Z,15Z)/20:1(11Z)); Phosphate; Stearidonoyl-CoA; TG(18:4(6Z,9Z,12Z,15Z)/20:1(11Z)/22:0); Water

Pathway: De Novo Triacylglycerol Biosynthesis TG(18:4(6Z,9Z,12Z,15Z)/20:1(11Z)/22:0) (SMP0076053, PW077069)